KBase model GCF_001020955.1: Pyruvate metabolism
Organism: Thioalkalivibrio versutus
8 reactions and 8 genes.
The model file names no subsystems; reactions are grouped by the subsystem or pathway that their identifiers have in BiGG, VMH, KEGG or MetaCyc, so a group may be only a fragment of its pathway.

- Phosphate + Oxaloacetate + H+ <-> H2O + CO2 + Phosphoenolpyruvate in the cytosol. phosphate:oxaloacetate carboxy-lyase (adding phosphate;phosphoenolpyruvate-forming) (EC 4.1.1.31), encoded by TVD_RS03000.
- H2O + Acetylphosphate -> Phosphate + Acetate + H+ in the cytosol. Acetyl phosphate phosphohydrolase (EC 3.6.1.7), encoded by TVD_RS10105.
- NADP + L-Malate -> NADPH + CO2 + Pyruvate in the cytosol. (S)-Malate:NADP+ oxidoreductase(oxaloacetate-decarboxylating) (EC 1.1.1.40), encoded by TVD_RS12755.
- 2 Cytochrome c3+ + D-Lactate <-> Pyruvate + 2 H+ + 2 Cytochrome c2+ in the cytosol. (R)-Lactate:ferricytochrome-c 2-oxidoreductase (EC 1.1.2.4), encoded by TVD_RS13235.
- H2O + ATP + Pyruvate -> Phosphate + AMP + Phosphoenolpyruvate + 3 H+ in the cytosol. ATP:pyruvate,water phosphotransferase (EC 2.7.9.2), encoded by TVD_RS00800.
- NAD + D-Lactate <-> NADH + Pyruvate + H+ in the cytosol. (R)-Lactate:NAD+ oxidoreductase (EC 1.1.1.28), encoded by TVD_RS13235.
- H2O + (R)-S-Lactoylglutathione -> GSH + H+ + D-Lactate in the cytosol. (R)-S-Lactoylglutathione hydrolase (EC 3.1.2.6), encoded by TVD_RS07585.
- (R)-S-Lactoylglutathione <-> GSH + 2-Oxopropanal in the cytosol. (R)-S-Lactoylglutathione methylglyoxal-lyase (isomerizing) (EC 4.4.1.5), encoded by TVD_RS09170 and TVD_RS07755.